Valine  Leucine  and Isoleucine Metabolism in Saccharomyces cerevisiae S288C
Subsystem of iMM904 (areias03/tmCOM), a genome-scale metabolic model of Saccharomyces cerevisiae S288C. It holds 19 reactions and 10 genes.

1. 3 isopropylmalate dehydrogenase (IPMD), EC 1.1.1.85
   NAD+ + 3 Carboxy 2 hydroxy 4 methylpentanoate → 3 Carboxy 4 methyl 2 oxopentanoate + H + Nicotinamide adenine dinucleotide reduced  (cytosol)
   Genes: LEU2 [YCL018W]

2. 2 Oxo 4 methyl 3 carboxypentanoate decarboxylation (OMCDC), EC 1.1.1.85
   3 Carboxy 4 methyl 2 oxopentanoate + H → 4 Methyl 2 oxopentanoate + CO2  (cytosol)
   Genes: BAT2 [YJR148W]

3. leucine transaminase (LEUTA), EC 2.6.1.6
   L Leucine + 2 Oxoglutarate ⇌ L Glutamate + 4 Methyl 2 oxopentanoate  (cytosol)
   Genes: BAT2 [YJR148W]

4. isoleucine transaminase (ILETA), EC 2.6.1.42
   2 Oxoglutarate + L Isoleucine ⇌ L Glutamate + S 3 Methyl 2 oxopentanoate  (cytosol)
   Genes: BAT2 [YJR148W]

5. valine transaminase (VALTA), EC 2.6.1.42
   L Valine + 2 Oxoglutarate ⇌ L Glutamate + 3 Methyl 2 oxobutanoate  (cytosol)
   Genes: BAT2 [YJR148W]

6. 2 isopropylmalate synthase (IPPS), EC 4.1.3.12
   3 Methyl 2 oxobutanoate + H2O + Acetyl CoA → H + CoA + 3 Carboxy 3 hydroxy 4 methylpentanoate  (cytosol)
   Genes: LEU4 [YNL104C] or LEU9 [YOR108W]

7. 2 isopropylmalate hydratase (IPPMIb), EC 4.2.1.33
   2 Isopropylmaleate + H2O ⇌ 3 Carboxy 3 hydroxy 4 methylpentanoate  (cytosol)
   Genes: LEU1 [YGL009C]

8. valine transaminase mitochondiral (VALTAim), EC 2.6.1.42
   L Valine + 2 Oxoglutarate → L Glutamate + 3 Methyl 2 oxobutanoate  (mitochondria)
   Genes: BAT1 [YHR208W]

9. 2 isopropylmalate synthase mitochondrial (IPPSm), EC 4.1.3.12
   Acetyl CoA + 3 Methyl 2 oxobutanoate + H2O → CoA + 3 Carboxy 3 hydroxy 4 methylpentanoate + H  (mitochondria)
   Genes: LEU4 [YNL104C]

10. isoleucine transaminase mitochondrial (ILETAm), EC 2.6.1.42
   L Isoleucine + 2 Oxoglutarate ⇌ L Glutamate + S 3 Methyl 2 oxopentanoate  (mitochondria)
   Genes: BAT1 [YHR208W]

11. leucine transaminase mitochondrial (LEUTAm), EC 2.6.1.6
   L Leucine + 2 Oxoglutarate ⇌ 4 Methyl 2 oxopentanoate + L Glutamate  (mitochondria)
   Genes: BAT1 [YHR208W]

12. acetolactate synthase mitochondrial (ACLSm), EC 4.1.3.18
   2 Pyruvate + H → CO2 + S 2 Acetolactate  (mitochondria)
   Genes: ILV6 [YCL009C] and ILV2 [YMR108W]

13. acetohydroxy acid isomeroreductase mitochondrial (KARA1im), EC 1.1.1.86
   S 2 Acetolactate + Nicotinamide adenine dinucleotide phosphate reduced + H → NADP+ + R 2 3 Dihydroxy 3 methylbutanoate  (mitochondria)
   Genes: ILV5 [YLR355C]

14. dihydroxy acid dehydratase 2 3 dihydroxy 3 methylbutanoate mitochondrial (DHAD1m), EC 4.2.1.9
   R 2 3 Dihydroxy 3 methylbutanoate → 3 Methyl 2 oxobutanoate + H2O  (mitochondria)
   Genes: ILV3 [YJR016C]

15. 2 oxo 4 methyl 3 carboxypentanoate decarboxylation (OMCDCm), EC 1.1.1.85
   3 Carboxy 4 methyl 2 oxopentanoate + H → 4 Methyl 2 oxopentanoate + CO2  (mitochondria)
   Genes: BAT1 [YHR208W]

16. 3 isopropylmalate dehydratase (IPPMIa), EC 4.2.1.33
   3 Carboxy 2 hydroxy 4 methylpentanoate ⇌ 2 Isopropylmaleate + H2O  (cytosol)
   Genes: LEU1 [YGL009C]

17. 2 aceto 2 hydroxybutanoate synthase mitochondrial (ACHBSm), EC 4.1.3.18
   2 Oxobutanoate + Pyruvate + H → CO2 + S 2 Aceto 2 hydroxybutanoate  (mitochondria)
   Genes: ILV6 [YCL009C] and ILV2 [YMR108W]

18. ketol acid reductoisomerase 2 Aceto 2 hydroxybutanoate mitochondrial (KARA2im), EC 1.1.1.86
   Nicotinamide adenine dinucleotide phosphate reduced + H + S 2 Aceto 2 hydroxybutanoate → NADP+ + R 2 3 Dihydroxy 3 methylpentanoate  (mitochondria)
   Genes: ILV5 [YLR355C]

19. dihydroxy acid dehydratase 2 3 dihydroxy 3 methylpentanoate mitochondrial (DHAD2m), EC 4.2.1.9
   R 2 3 Dihydroxy 3 methylpentanoate → S 3 Methyl 2 oxopentanoate + H2O  (mitochondria)
   Genes: ILV3 [YJR016C]